AGORA2 Sarcina nov ERR1022371, a genome-scale metabolic model of Sarcina nov ERR1022371: subsystems with one or two reactions

Aminobenzoate degradation
- 4-nitrophenyl phosphate(2-) + Water → proton + hydrogenphosphate + 4-Hydroxynitrobenzene, p-Nitrophenol in the cytosol. 4-Nitrophenyl phosphate phosphohydrolase (EC 3.1.3.1, 3.1.3.2, 3.1.3.41), encoded by ERR1022371.contigs.RAST.CDS.3482.
- Benzamide + Water → benzoate + Ammonium in the cytosol. Acylamide aminohydrolase (EC 3.5.1.4), encoded by ERR1022371.contigs.RAST.CDS.1360.

Biotin metabolism
- Holocarboxylase (biotin covalent bound to Lys residue of apoC) + ATP + Bicarbonate → ADP + Carboxybiotin-carboxyl-carrier protein + proton + hydrogenphosphate in the cytosol. biotin-carboxyl-carrier-protein:carbon-dioxide ligase (ADP-forming), encoded by ERR1022371.contigs.RAST.CDS.2065 and ERR1022371.contigs.RAST.CDS.2067 and unknown gene and ERR1022371.contigs.RAST.CDS.1308.

Benzoate degradation
- 2-Carboxy-2,5-dihydro-5-oxofuran-2-acetate + proton → 5-Oxo-4,5-dihydrofuran-2-acetate + Carbon dioxide in the cytosol. 4-carboxymuconolactone decarboxylase (EC 4.1.1.44), encoded by ERR1022371.contigs.RAST.CDS.1250 or ERR1022371.contigs.RAST.CDS.1249.

Sulfur metabolism
- 3 Oxidized ferredoxin + 3 Water + Hydrogen sulfide ⇌ 3 Reduced ferredoxin + 2 proton + Sulfite in the cytosol. Sulfite reductase (ferredoxin) (EC 1.8.7.1), encoded by ERR1022371.contigs.RAST.CDS.3012.
- proton + Nicotinamide adenine dinucleotide phosphate - reduced + Oxidized thioredoxin ⇌ Nicotinamide adenine dinucleotide phosphate + Reduced thioredoxin in the cytosol. Thioredoxin reductase (EC 1.8.1.9), encoded by ERR1022371.contigs.RAST.CDS.2626 or ERR1022371.contigs.RAST.CDS.2616.

Nucleotide sugar metabolism
- dTTP + D-Glucose 1-phosphate + proton → dTDP-glucose(2-) + Diphosphate in the cytosol. Glucose-1-Phosphate Thymidylyltransferase (EC 2.7.7.24), encoded by ERR1022371.contigs.RAST.CDS.64.
- dTDP-glucose(2-) → dTDP-4-dehydro-6-deoxy-alpha-D-glucose(2-) + Water in the cytosol. DTDPglucose 4, 6-Dehydratase (EC 4.2.1.46), encoded by ERR1022371.contigs.RAST.CDS.67.

Lipopolysaccharide biosynthesis
- hydrogenphosphate + Sucrose ⇌ D-Fructose + D-Glucose 1-phosphate in the cytosol. Glucosyltransferase IV, reversible (EC 2.4.1.-), encoded by ERR1022371.contigs.RAST.CDS.3147.
- dTDP-4-dehydro-6-deoxy-L-mannose(2-) + proton + Nicotinamide adenine dinucleotide phosphate - reduced ⇌ dTDP-L-rhamnose + Nicotinamide adenine dinucleotide phosphate in the cytosol. dTDP-4-dehydrorhamnose reductase, reversible (EC 1.1.1.133), encoded by ERR1022371.contigs.RAST.CDS.66.

tRNA Charging
- L-Glutamyl-tRNA(Glu) + proton + Nicotinamide adenine dinucleotide phosphate - reduced → L-Glutamate 1-semialdehyde + Nicotinamide adenine dinucleotide phosphate + tRNA (Glu) in the cytosol. glutamyl-tRNA reductase (EC 1.2.1.70), encoded by ERR1022371.contigs.RAST.CDS.1001.
- ATP + L-glutamate + tRNA (Glu) → AMP + L-Glutamyl-tRNA(Glu) + Diphosphate in the cytosol. Glutamyl-tRNA synthetase (EC 6.1.1.17), encoded by ERR1022371.contigs.RAST.CDS.1441.

Tetrahydrobiopterin metabolism
- GTP + Water → 7,8-dihydroneopterin 3-triphosphate(4-) + Formate + proton in the cytosol. GTP Cyclohydrolase I (EC 3.5.4.16), encoded by ERR1022371.contigs.RAST.CDS.1158 or ERR1022371.contigs.RAST.CDS.321.

Miscellaneous
- Carbon dioxide + Water ⇌ proton + Bicarbonate in the cytosol. Carboxylic Acid Dissociation (EC 4.2.1.1), encoded by ERR1022371.contigs.RAST.CDS.2769 or ERR1022371.contigs.RAST.CDS.2648.

Squalene and cholesterol synthesis
- Isopentenyl diphosphate ⇌ Dimethylallyl diphosphate in the cytosol. Isopentenyl-Diphosphate D-Isomerase (EC 5.3.3.2), encoded by ERR1022371.contigs.RAST.CDS.2784 or ERR1022371.contigs.RAST.CDS.2090.

Nitrogen metabolism
- Nicotinamide adenine dinucleotide - reduced + 2 Nitric oxide + 2 O2 → proton + Nicotinamide adenine dinucleotide + 2 Nitrate in the cytosol. nitric oxide dioxygenase (EC 1.14.12.17), encoded by ERR1022371.contigs.RAST.CDS.3180.
- Nicotinamide adenine dinucleotide phosphate - reduced + 2 Nitric oxide + 2 O2 → proton + Nicotinamide adenine dinucleotide phosphate + 2 Nitrate in the cytosol. nitric oxide dioxygenase (EC 1.14.12.17), encoded by ERR1022371.contigs.RAST.CDS.3180.

Oxidative phosphorylation
- Water + Diphosphate → proton + 2 hydrogenphosphate in the cytosol. Inorganic Diphosphatase (EC 3.6.1.1), encoded by ERR1022371.contigs.RAST.CDS.3377.

Others
- Nicotinamide adenine dinucleotide phosphate + Protein dithiol ⇌ proton + Nicotinamide adenine dinucleotide phosphate - reduced + Protein disulfide in the cytosol. NADPH protein-disulfide oxidoreductase, encoded by ERR1022371.contigs.RAST.CDS.382.
- Water + Peptide-L-methionine + Oxidized thioredoxin ⇌ Peptide-L-methionine (R)-S-oxide + Reduced thioredoxin in the cytosol. Peptide-methionine thioredoxin-disulfide S-oxidoreductase, encoded by ERR1022371.contigs.RAST.CDS.261.

Selenoamino acid metabolism
- ATP + Water + Selenide → AMP + hydrogenphosphate + Selenophosphate in the cytosol. Selenophosphate Synthase (EC 2.7.9.3), encoded by ERR1022371.contigs.RAST.CDS.2360.